Glyoxylate and dicarboxylate metabolism in Staphylococcus aureus M0719
Subsystem of AGORA2 Staphylococcus aureus M0719, a genome-scale metabolic model of Staphylococcus aureus M0719, version 2.01. It holds 7 reactions and 9 genes.

1. Formate Dehydrogenase, EC 1.2.1.2
   Formate + NAD+ -> CO2 + NADH  (cytosol)
   Genes: U3A_RS05415 or U3A_RS08195 or U3A_RS05275

2. Glycoaldehyde:CO2 ligase, EC 4.1.1.40
   CO2 + glycolaldehyde -> H+ + 3-hydroxypyruvate  (cytosol)

3. glu-L[c]:ferredoxin oxidoreductase (transaminating), EC 1.4.7.1
   Oxidized ferredoxin + 2 L-glutamate <-> 2-Oxoglutarate + Reduced ferredoxin + L-glutamine  (cytosol)
   Genes: U3A_RS06155

4. Glyoxylate Oxidase
   glyoxylate + H2O + NAD+ -> 2 H+ + NADH + oxalate(2-)  (cytosol)
   Genes: U3A_RS04505 or U3A_RS17555

5. Glycolate dehydrogenase (NAD), EC 1.1.1.26
   glyoxylate + H+ + NADH -> glycolate + NAD+  (cytosol)
   Genes: (U3A_RS11870 or U3A_RS05390) and (U3A_RS05390 or U3A_RS11870)

6. Glycolate Dehydrogenase (NADP), EC 1.1.1.79
   glyoxylate + H+ + NADPH -> glycolate + NADP+  (cytosol)
   Genes: (U3A_RS05390 or U3A_RS11870) and (U3A_RS11870 or U3A_RS05390)

7. Phosphoglycolate Phosphatase, EC 3.1.3.18
   2-phosphonatoglycolate(3-) + H2O -> glycolate + phosphate  (cytosol)
   Genes: U3A_RS05470

Genes: U3A_RS05415, U3A_RS08195, U3A_RS05275, U3A_RS06155, U3A_RS04505, U3A_RS17555, U3A_RS11870, U3A_RS05390, U3A_RS05470